Path2Models BMID000000141756: Valine, leucine and isoleucine biosynthesis
Organism: Corynebacterium diphtheriae (strain HC04)
24 reactions and 22 genes.
The model assigns no subsystems; reactions are grouped by the KEGG pathway of their KEGG reaction, so a group may be only a fragment of its pathway. Arrows are two-way because the pipeline did not curate directions.

reaction | equation | compartment | EC | gene rule | PMID
MNXR15483_i: R03898 | H2O + citraconate(2-) ⇌ D-erythro-3-methylmalate(2-) | intracellular | 4.2.1.35 | CDHC04_1043 or CDHC04_1044 | -
MNXR14719_i: (2R,3S)-3-methylmalate:NAD+ oxidoreductase | NADH(2-) + CO(2) + 2-oxobutanoate ⇌ D-erythro-3-methylmalate(2-) + NAD(+) | intracellular | 1.1.1.85, 1.1.1.n5 | CDHC04_1022 | -
MNXR3132_i: 3-Isopropylmalate:NAD+ oxidoreductase | H(+) + NADH(2-) + (2S)-2-isopropyl-3-oxosuccinate(2-) ⇌ NAD(+) + (2R,3S)-3-isopropylmalate(2-) | intracellular | 1.1.1.85 | CDHC04_1022 | -
MNXR3133_i: 3-Isopropylmalate hydro-lyase | (2R,3S)-3-isopropylmalate(2-) ⇌ 2-isopropylmaleate(2-) + H2O | intracellular | 4.2.1.33 | CDHC04_1043 or CDHC04_1044 or MetaCyc_GHZI_1072_MONOMER or MetaCyc_GHZI_1073_MONOMER | -
MNXR3134_i: 2-Isopropylmalate hydro-lyase | (2S)-2-isopropylmalate(2-) ⇌ 2-isopropylmaleate(2-) + H2O | intracellular | 4.2.1.33 | CDHC04_1043 or CDHC04_1044 | -
MNXR5732_i: L-leucine:NAD+ oxidoreductase (deaminating) | H(+) + NADH(2-) + NH4(+) + 4-methyl-2-oxopentanoate ⇌ L-leucine zwitterion + H2O + NAD(+) | intracellular | 1.4.1.9 | CDHC04_1548 | -
MNXR31792_i: L-Leucine:2-oxoglutarate aminotransferase | 4-methyl-2-oxopentanoate + L-glutamate ⇌ L-leucine zwitterion + 2-oxoglutarate | intracellular | 2.6.1.42, 2.6.1.6, 2.6.1.67 | CDHC04_1548 or MetaCyc_GHZI_1586_MONOMER | -
MNXR32586_i: L-Valine:2-oxoglutarate aminotransferase | 3-methyl-2-oxobutanoate + L-glutamate ⇌ L-valine zwitterion + 2-oxoglutarate | intracellular | 2.6.1.42, 2.6.1.6 | CDHC04_1548 or CDHC04_2060 or MetaCyc_GHZI_1586_MONOMER | -
MNXR31743_i: L-Isoleucine:2-oxoglutarate aminotransferase | 2-oxoglutarate + L-isoleucine zwitterion ⇌ (S)-3-methyl-2-oxovalerate + L-glutamate | intracellular | 2.6.1.42, 2.6.1.67 | CDHC04_1548 or MetaCyc_GHZI_1586_MONOMER | -
MNXR1536_i: (R)-2,3-Dihydroxy-3-methylpentanoate hydro-lyase | H2O + (S)-3-methyl-2-oxovalerate ⇌ (2R,3R)-2,3-dihydroxy-3-methylpentanoate | intracellular | 4.2.1.9 | CDHC04_1013 or MetaCyc_GHZI_1039_MONOMER | -
MNXR15892_i: (R)-2,3-Dihydroxy-3-methylpentanoate:NADP+ oxidoreductase (isomerizing) | H(+) + (R)-3-hydroxy-3-methyl-2-oxopentanoate + NADPH ⇌ (2R,3R)-2,3-dihydroxy-3-methylpentanoate + NADP(+) | intracellular | 1.1.1.86 | CDHC04_1017 | -
MNXR15675_i: (R)-2,3-Dihydroxy-3-methylbutanoate:NADP+ oxidoreductase (isomerizing) | H(+) + 3-hydroxy-3-methyl-2-oxobutanoate + NADPH ⇌ NADP(+) + 2,3-dihydroxy-3-methylbutanoate | intracellular | 1.1.1.86 | CDHC04_1017 | -
MNXR1535_i: 2,3-Dihydroxy-3-methylbutanoate hydro-lyase | 2,3-dihydroxy-3-methylbutanoate ⇌ H2O + 3-methyl-2-oxobutanoate | intracellular | 4.2.1.9 | CDHC04_1013 or MetaCyc_GHZI_1039_MONOMER | -
MNXR3135_i: acetyl-CoA:3-methyl-2-oxobutanoate C-acetyltransferase (thioester-hydrolysing, carboxymethyl-forming) | H2O + acetyl-CoA(4-) + 3-methyl-2-oxobutanoate ⇌ H(+) + CoA + (2S)-2-isopropylmalate(2-) | intracellular | 2.3.3.13, 4.1.3.12 | CDHC04_0183 or MetaCyc_GHZI_195_MONOMER | -
MNXR5342_i: L-Valine:pyruvate aminotransferase | 3-methyl-2-oxobutanoate + L-alanine zwitterion ⇌ L-valine zwitterion + pyruvate | intracellular | 2.6.1.66 | CDHC04_2060 or CDHC04_1548 or MetaCyc_GHZI_1874_MONOMER | -
MNXR385_i: pyruvate:2-oxobutanoate acetaldehydetransferase (decarboxylating) | H(+) + 2-oxobutanoate + pyruvate ⇌ (S)-2-hydroxy-2-ethyl-3-oxobutanoate + CO(2) | intracellular | 2.2.1.6, 4.1.3.18 | CDHC04_1015 or CDHC04_1016 or MetaCyc_GHZI_1041_MONOMER or MetaCyc_GHZI_1042_MONOMER | -
MNXR15893_i: (S)-2-Aceto-2-hydroxybutanoate:NADP+ oxidoreductase (isomerizing) | (S)-2-hydroxy-2-ethyl-3-oxobutanoate ⇌ (R)-3-hydroxy-3-methyl-2-oxopentanoate | intracellular | 1.1.1.86, 5.4.99.3 | CDHC04_1017 | -
MNXR392_i: pyruvate:pyruvate acetaldehydetransferase (decarboxylating) | H(+) + 2 pyruvate ⇌ CO(2) + 2-acetyllactate | intracellular | 2.2.1.6, 4.1.3.18 | CDHC04_1015 or CDHC04_1016 or MetaCyc_GHZI_1041_MONOMER or MetaCyc_GHZI_1042_MONOMER | -
MNXR6714_i: 2-Acetolactate methylmutase | 3-hydroxy-3-methyl-2-oxobutanoate ⇌ 2-acetyllactate | intracellular | 1.1.1.86, 5.4.99.3 | CDHC04_1017 | -
MNXR3962_i: R01652 | H(+) + (2S)-2-isopropyl-3-oxosuccinate(2-) ⇌ CO(2) + 4-methyl-2-oxopentanoate | intracellular | 1.1.1.85 | CDHC04_1022 | -
MNXR14818_i: L-Valine:NAD+ oxidoreductase(deaminating) | H(+) + NADH(2-) + NH4(+) + 3-methyl-2-oxobutanoate ⇌ L-valine zwitterion + H2O + NAD(+) | intracellular | 1.4.1.23, 1.4.1.9 | CDHC04_1548 or CDHC04_2060 | -
MNXR14982_i: L-Isoleucine:NAD+ oxidoreductase(deaminating) | H2O + L-isoleucine zwitterion + NAD(+) ⇌ H(+) + NADH(2-) + NH4(+) + (S)-3-methyl-2-oxovalerate | intracellular | 1.4.1.9 | CDHC04_1548 | -
MNXR5058_i: L-threonine ammonia-lyase (2-oxobutanoate-forming) | NH4(+) + 2-oxobutanoate ⇌ L-threonine zwitterion | intracellular | 4.3.1.19 | CDHC04_1492 or MetaCyc_GHZI_414_MONOMER or MetaCyc_GHZI_1302_MONOMER or MetaCyc_GHZI_1530_MONOMER | -
MNXR7636_i: (R)-2-Methylmalate hydro-lyase | H2O + citraconate(2-) ⇌ D-citramalate(2-) | intracellular | 4.2.1.35 | CDHC04_1043 or CDHC04_1044 | -

Genes: CDHC04_1492, MetaCyc_GHZI_414_MONOMER, MetaCyc_GHZI_1302_MONOMER, MetaCyc_GHZI_1530_MONOMER, CDHC04_1548, CDHC04_2060, MetaCyc_GHZI_1586_MONOMER, CDHC04_1043, CDHC04_1044, CDHC04_1022, CDHC04_1017, MetaCyc_GHZI_1072_MONOMER, MetaCyc_GHZI_1073_MONOMER, CDHC04_0183, MetaCyc_GHZI_195_MONOMER, MetaCyc_GHZI_1874_MONOMER, CDHC04_1013, MetaCyc_GHZI_1039_MONOMER, CDHC04_1015, CDHC04_1016, MetaCyc_GHZI_1041_MONOMER, MetaCyc_GHZI_1042_MONOMER